One subsystem of L_lactis_3A (DriesClose/Validation-PaRMMoSaHN), a genome-scale metabolic model of an organism or community that the file does not name: 45 reactions and 6 genes.

reaction | equation | compartment | EC | gene rule | PMID
Dodecanoyl-[acyl-carrier protein]:malonyl-CoA C-acyltransferase(decarboxylating, oxoacyl- and enoyl-reducing) | H+ + NADH + (2E)-Dodecenoyl-[acp] -> NAD + Dodecanoyl-ACP | cytosol | 1.3.1.9 | EABAIN_02770 or EABAIN_03965 | -
dodecanoyl-[acyl-carrier-protein]:malonyl-[acyl-carrier-protein] C-acyltransferase (decarboxylating) | H+ + Dodecanoyl-ACP + Malonyl-acyl-carrierprotein- -> CO2 + 3-oxotetradecanoyl-acp + ACP | cytosol | 2.3.1.180 | EABAIN_03965 or EABAIN_04180 or EABAIN_04200 | -
(3R)-3-Hydroxybutanoyl-[acyl-carrier-protein] hydro-lyase | (R)-3-Hydroxybutanoyl-[acyl-carrier protein] -> H2O + But-2-enoyl-[acyl-carrier protein] | cytosol | 4.2.1.59, 4.2.1.58, 4.2.1.60, 4.2.1.61 | EABAIN_02765 or EABAIN_04210 | -
Butyryl-[acyl-carrier protein]:malonyl-CoA C-acyltransferase(decarboxylating, oxoacyl- and enoyl-reducing) | H+ + NADH + But-2-enoyl-[acyl-carrier protein] -> NAD + Butyryl-ACP | cytosol | 1.3.1.9 | EABAIN_02770 or EABAIN_03965 | -
butyryl-[acyl-carrier protein]:malonyl-[acyl-carrier-protein] C-acyltransferase (decarboxylating) | H+ + Butyryl-ACP + Malonyl-acyl-carrierprotein- -> CO2 + 3-Oxohexanoyl-[acp] + ACP | cytosol | 2.3.1.180 | EABAIN_03965 or EABAIN_04180 or EABAIN_04200 | -
3-hydroxyacyl-[acyl-carrier-protein] dehydratase (n-C4:0) | (R)-3-Hydroxyacyl-[acyl-carrier protein] <-> H2O + But-2-enoyl-[acyl-carrier protein] | cytosol | 4.2.1.59, 4.2.1.58, 4.2.1.60, 4.2.1.61 | EABAIN_02765 or EABAIN_04210 | -
(3R)-3-Hydroxybutanoyl-[acyl-carrier-protein] hydro-lyase | D-3-Hydroxyhexanoyl-[acp] <-> H2O + (2E)-Hexenoyl-[acp] | cytosol | 4.2.1.59, 4.2.1.58, 4.2.1.60, 4.2.1.61 | EABAIN_02765 or EABAIN_03965 or EABAIN_04210 | -
Hexanoyl-[acyl-carrier protein]:malonyl-CoA C-acyltransferase(decarboxylating, oxoacyl- and enoyl-reducing) | H+ + NADH + (2E)-Hexenoyl-[acp] -> NAD + Hexanoyl-ACP | cytosol | 1.3.1.9 | EABAIN_02770 or EABAIN_03965 | -
hexanoyl-[acyl-carrier protein]:malonyl-[acyl-carrier-protein] C-acyltransferase (decarboxylating) | H+ + Hexanoyl-ACP + Malonyl-acyl-carrierprotein- -> CO2 + 3-oxooctanoyl-acp + ACP | cytosol | 2.3.1.180 | EABAIN_03965 or EABAIN_04180 or EABAIN_04200 | -
(3R)-3-Hydroxypalmitoyl-[acyl-carrier-protein] hydro-lyase | R-3-hydroxypalmitoyl-acyl-carrierprotein- <-> H2O + (2E)-Hexadecenoyl-[acp] | cytosol | 4.2.1.59, 4.2.1.58, 4.2.1.60, 4.2.1.61 | EABAIN_02765 or EABAIN_03965 or EABAIN_04210 | -
Hexadecanoyl-[acyl-carrier protein]:malonyl-CoA C-acyltransferase(decarboxylating, oxoacyl- and enoyl-reducing) | H+ + NADH + (2E)-Hexadecenoyl-[acp] -> NAD + hexadecanoyl-acp | cytosol | 1.3.1.9 | EABAIN_02770 or EABAIN_03965 | -
trans hexadecenoyl-[acp] reductase | H+ + NADH + (2E)-Hexadecenoyl-[acp] -> NAD + Palmitoyl-ACP | cytosol | 1.3.1.9 | EABAIN_02770 | -
3-oxoacyl-[acyl-carrier-protein] synthase (n-C18:0) | H+ + Malonyl-acyl-carrierprotein- + Palmitoyl-ACP -> CO2 + ACP + 3-Oxooctadecanoyl-[acyl-carrier protein] | cytosol | 2.3.1.179, 2.3.1.41 | EABAIN_04200 | -
(3R)-3-Hydroxybutanoyl-[acyl-carrier-protein] hydro-lyase | (R)-3-Hydroxydecanoyl-[acyl-carrier protein] <-> H2O + (2E)-Decenoyl-[acp] | cytosol | 4.2.1.59, 4.2.1.58, 4.2.1.60, 4.2.1.61 | EABAIN_02765 or EABAIN_03965 or EABAIN_04210 | -
Decanoyl-[acyl-carrier protein]:malonyl-CoA C-acyltransferase(decarboxylating, oxoacyl- and enoyl-reducing) | H+ + NADH + (2E)-Decenoyl-[acp] -> NAD + Decanoyl-ACP | cytosol | 1.3.1.9 | EABAIN_02770 or EABAIN_03965 | -
Decanoyl-[acyl-carrier protein]:malonyl-[acyl-carrier-protein] C-acyltransferase (decarboxylating) | H+ + Decanoyl-ACP + Malonyl-acyl-carrierprotein- -> CO2 + 3-oxododecanoyl-acp + ACP | cytosol | 2.3.1.180 | EABAIN_03965 or EABAIN_04180 or EABAIN_04200 | -
(3R)-3-Hydroxybutanoyl-[acyl-carrier-protein] hydro-lyase | (R)-3-Hydroxyoctanoyl-[acyl-carrier protein] -> H2O + (2E)-Octenoyl-[acp] | cytosol | 4.2.1.59, 4.2.1.58, 4.2.1.60, 4.2.1.61 | EABAIN_02765 or EABAIN_03965 or EABAIN_04210 | -
Octanoyl-[acyl-carrier protein]:malonyl-CoA C-acyltransferase(decarboxylating, oxoacyl- and enoyl-reducing) | H+ + NADH + (2E)-Octenoyl-[acp] -> NAD + Octanoyl-ACP | cytosol | 1.3.1.9 | EABAIN_02770 or EABAIN_03965 | -
Octanoyl-[acyl-carrier protein]:malonyl-[acyl-carrier-protein] C-acyltransferase (decarboxylating) | H+ + Octanoyl-ACP + Malonyl-acyl-carrierprotein- -> CO2 + 3-oxodecanoyl-acp + ACP | cytosol | 2.3.1.180 | EABAIN_03965 or EABAIN_04180 or EABAIN_04200 | -
(3R)-3-Hydroxypalmitoyl-[acyl-carrier-protein] hydro-lyase | HMA <-> H2O + (2E)-Tetradecenoyl-[acp] | cytosol | 4.2.1.59, 4.2.1.58, 4.2.1.60, 4.2.1.61 | EABAIN_02765 or EABAIN_03965 or EABAIN_04210 | -
Tetradecanoyl-[acyl-carrier protein]:malonyl-CoA C-acyltransferase(decarboxylating, oxoacyl- and enoyl-reducing) | H+ + NADH + (2E)-Tetradecenoyl-[acp] -> NAD + Myristoyl-ACP | cytosol | 1.3.1.9 | EABAIN_02770 or EABAIN_03965 | -
Tetradecanoyl-[acyl-carrier protein]:malonyl-[acyl-carrier-protein] C-acyltransferase (decarboxylating) | H+ + Myristoyl-ACP + Malonyl-acyl-carrierprotein- -> CO2 + 3-oxohexadecanoyl-acp + ACP | cytosol | 2.3.1.180 | EABAIN_03965 or EABAIN_04180 or EABAIN_04200 | -
acyl-[acyl-carrier-protein]:NAD+ oxidoreductase | H+ + NADH + trans-2,3-Dehydroacyl-[acyl-carrier protein] -> NAD + Acyl-[acyl-carrier protein] | cytosol | 1.3.1.9 | EABAIN_02770 | -
(3R)-3-Hydroxypalmitoyl-[acyl-carrier protein] hydro-lyase | R-3-hydroxypalmitoyl-acyl-carrierprotein- <-> H2O + 2-Hexadecenoyl-[acyl-carrier protein] | cytosol | 4.2.1.59, 4.2.1.58, 4.2.1.60, 4.2.1.61 | EABAIN_02765 or EABAIN_04210 | -
rxn07579 | H+ + NADH + (2E)-Octadecenoyl-[acp] -> NAD + Stearoyl-[acyl-carrier protein] | cytosol | 1.3.1.9 | EABAIN_02770 | -
3-hydroxyacyl-[acyl-carrier-protein] dehydratase (n-C12:1) | (R)-3-hydroxy-cis-dodec-5-enoyl-[acyl-carrier protein] -> H2O + trans-3-cis-5-dodecenoyl-[acyl-carrier protein] | cytosol | 4.2.1.59, 4.2.1.58, 4.2.1.60, 4.2.1.61 | EABAIN_02765 or EABAIN_04210 | -
enoyl-[acyl-carrier-protein] reductase (NADH) (n-C12:1) | H+ + NADH + trans-3-cis-5-dodecenoyl-[acyl-carrier protein] <-> NAD + cis-dodec-5-enoyl-[acyl-carrier protein] | cytosol | 1.3.1.9 | EABAIN_02770 | -
3-oxoacyl-[acyl-carrier-protein] synthase (n-C14:1) | H+ + Malonyl-acyl-carrierprotein- + cis-dodec-5-enoyl-[acyl-carrier protein] -> CO2 + ACP + 3-oxo-cis-myristol-7-eoyl-[acyl-carrier protein] | cytosol | 2.3.1.179, 2.3.1.41 | EABAIN_04200 | -
3-hydroxyacyl-[acyl-carrier-protein] dehydratase (n-C14:1) | (R)-3-hydroxy-cis-myristol-7-eoyl-[acyl-carrier protein] -> H2O + trans-3-cis-7-myristoleoyl-[acyl-carrier protein] | cytosol | 4.2.1.59, 4.2.1.58, 4.2.1.60, 4.2.1.61 | EABAIN_02765 or EABAIN_04210 | -
enoyl-[acyl-carrier-protein] reductase (NADH) (n-C14:1) | H+ + NADH + trans-3-cis-7-myristoleoyl-[acyl-carrier protein] <-> NAD + Tetradecenoyl-ACP | cytosol | 1.3.1.9 | EABAIN_02770 | -
3-oxoacyl-[acyl-carrier-protein] synthase (n-C16:1) | H+ + Malonyl-acyl-carrierprotein- + Tetradecenoyl-ACP -> CO2 + ACP + 3-oxo-cis-palm-9-eoyl-[acyl-carrier protein] | cytosol | 2.3.1.179, 2.3.1.41 | EABAIN_04200 | -
3-hydroxyacyl-[acyl-carrier-protein] dehydratase (n-C16:1) | (R)-3-hydroxy-cis-palm-9-eoyl-[acyl-carrier protein] -> H2O + trans-3-cis-9-palmitoleoyl-[acyl-carrier protein] | cytosol | 4.2.1.59, 4.2.1.58, 4.2.1.60, 4.2.1.61 | EABAIN_02765 or EABAIN_04210 | -
enoyl-[acyl-carrier-protein] reductase (NADH) (n-C16:1) | H+ + NADH + trans-3-cis-9-palmitoleoyl-[acyl-carrier protein] <-> NAD + Hexadecenoyl-ACP | cytosol | 1.3.1.9 | EABAIN_02770 | -
3-oxoacyl-[acyl-carrier-protein] synthase (n-C18:1) | H+ + Malonyl-acyl-carrierprotein- + Hexadecenoyl-ACP -> CO2 + ACP + 3-oxo-cis-vacc-11-enoyl-[acyl-carrier protein] | cytosol | 2.3.1.179, 2.3.1.41 | EABAIN_04200 | -
3-hydroxyacyl-[acyl-carrier-protein] dehydratase (n-C18:0) | R-3-Hydroxyoctadecanoyl-acyl-carrierprotein- -> H2O + trans-octadec-2-enoyl-[acyl-carrier protein] | cytosol | 4.2.1.59, 4.2.1.58, 4.2.1.60, 4.2.1.61 | EABAIN_02765 or EABAIN_04210 | -
3-hydroxyacyl-[acyl-carrier-protein] dehydratase (n-C18:1) | (R)-3-hydroxy-cis-vacc-11-enoyl-[acyl-carrier protein] -> H2O + trans-3-cis-11-vacceoyl-[acyl-carrier protein] | cytosol | 4.2.1.59, 4.2.1.58, 4.2.1.60, 4.2.1.61 | EABAIN_02765 or EABAIN_04210 | -
enoyl-[acyl-carrier-protein] reductase (NADH) (n-C18:1) | H+ + NADH + trans-3-cis-11-vacceoyl-[acyl-carrier protein] <-> NAD + Octadecenoyl-ACP | cytosol | 1.3.1.9 | EABAIN_02770 | -
3-oxoacyl-[acyl-carrier-protein] synthase (n-C12:1) | H+ + Malonyl-acyl-carrierprotein- + cis-dec-3-enoyl-[acyl-carrier protein] -> CO2 + ACP + 3-oxo-cis-dodec-5-enoyl-[acyl-carrier protein] | cytosol | 2.3.1.179, 2.3.1.41 | EABAIN_04200 | -
b-ketoacyl synthetase (Iso-C14:0) | 12 H+ + 8 NADPH + 4 Malonyl-acyl-carrierprotein- + Iso-C6:0 ACP -> 4 H2O + 4 CO2 + 8 NADP + 4 ACP + Iso-C14:0 ACP | cytosol | 2.3.1.179, 2.3.1.41 | EABAIN_04200 | -
b-ketoacyl synthetase (Iso-C15:0) | 12 H+ + 8 NADPH + 4 Malonyl-acyl-carrierprotein- + Iso-C7:0 ACP -> 4 H2O + 4 CO2 + 8 NADP + 4 ACP + iso-C15:0 ACP | cytosol | 2.3.1.179, 2.3.1.41 | EABAIN_04200 | -
b-ketoacyl synthetase (C15:0) | 15 H+ + 10 NADPH + 5 Malonyl-acyl-carrierprotein- + Fatty Acid (n-C5:0 ACP) -> 5 H2O + 5 CO2 + 10 NADP + 5 ACP + pentadecanoyl-ACP (n-C15:0ACP) | cytosol | 2.3.1.179, 2.3.1.41 | EABAIN_04200 | -
b-ketoacyl synthetase (Iso-C16:0) | 15 H+ + 10 NADPH + 5 Malonyl-acyl-carrierprotein- + Iso-C6:0 ACP -> 5 H2O + 5 CO2 + 10 NADP + 5 ACP + Iso-C16:0 ACP | cytosol | 2.3.1.179, 2.3.1.41 | EABAIN_04200 | -
b-ketoacyl synthetase (C17:0) | 18 H+ + 12 NADPH + 6 Malonyl-acyl-carrierprotein- + Fatty Acid (n-C5:0 ACP) -> 6 H2O + 6 CO2 + 12 NADP + 6 ACP + heptadecanoyl-ACP (n-C17:0ACP) | cytosol | 2.3.1.179, 2.3.1.41 | EABAIN_04200 | -
MALONYL-ACPDECARBOX-RXN | H+ + Malonyl-acyl-carrierprotein- -> CO2 + Acetyl-ACP | cytosol | 2.3.1.179, 2.3.1.41 | EABAIN_04200 | -
Acyl-[acyl-carrier-protein]:malonyl-[acyl-carrier-protein] C-acyltransferase (decarboxylating) | H+ + Malonyl-acyl-carrierprotein- + Acetyl-ACP -> CO2 + Acetoacetyl-ACP + ACP | cytosol | 2.3.1.180 | EABAIN_03965 or EABAIN_04180 or EABAIN_04200 | -

Subsystem: (5Z)-dodecenoate biosynthesis I